Latilactobacillus_curvatus_ELA204100__testmultiplegenomes.RAST.fbamodel (TheMEMOLab/SalmonMicrobialGenomeAtlas_SMGA): Folate biosynthesis
Organism: Latilactobacillus curvatus
3 reactions and 3 genes.
The model file names no subsystems; reactions are grouped by the subsystem or pathway that their identifiers have in BiGG, VMH, KEGG or MetaCyc, so a group may be only a fragment of its pathway.

1. 2 5 Diaminopyrimidine nucleoside triphosphate mutase, EC 3.5.4.16
   2,5-Diaminopyrimidine nucleoside triphosphate ⇌ 2,5-Diamino-6-(5'-triphosphoryl-3',4'-trihydroxy-2'-oxopentyl)- amino-4-oxopyrimidine  (cytosol_0)
   Genes: Latilactobacillus_curvatus_ELA204100__testmultiplegenomes.RAST.CDS.1850

2. 2 Amino 4 hydroxy 6 erythro 1 2 3 trihydroxypropyl dihydropteridine triphosphate hydrolase, EC 3.5.4.16
   2,5-Diamino-6-(5'-triphosphoryl-3',4'-trihydroxy-2'-oxopentyl)- amino-4-oxopyrimidine → H2O + 7,8-Dihydroneopterin 3'-triphosphate  (cytosol_0)
   Genes: Latilactobacillus_curvatus_ELA204100__testmultiplegenomes.RAST.CDS.549

3. 7,8-dihydropteroate:L-glutamate ligase (ADP-forming), EC 6.3.2.12, 6.3.2.17
   ATP + L-Glutamate + Dihydropteroate → ADP + Phosphate + H+ + Dihydrofolate  (cytosol_0)
   Genes: Latilactobacillus_curvatus_ELA204100__testmultiplegenomes.RAST.CDS.510 and Latilactobacillus_curvatus_ELA204100__testmultiplegenomes.RAST.CDS.510